Fructose and mannose metabolism in Limosilactobacillus fermentum L930BB
Subsystem of Lactobacillus fermentum L930BB (Tjmoutinho/Lactobacillus), a genome-scale metabolic model of Limosilactobacillus fermentum L930BB. It holds 5 reactions and 5 genes.
The model file names no subsystems; reactions are grouped by the subsystem or pathway that their identifiers have in BiGG, VMH, KEGG or MetaCyc, so a group may be only a fragment of its pathway.

1. ATP:D-glyceraldehyde 3-phosphotransferase (rxn00780_c), EC 2.7.1.28
   ATP + D-Glyceraldehyde <=> ADP + H+ + Glyceraldehyde3-phosphate  (cytosol)
   Genes: 1407052_._3_._peg_._1864

2. D-Glucitol:NAD+ 2-oxidoreductase (rxn00634_c), EC 1.1.1.124, 1.1.1.138, 1.1.1.14
   NAD + Sorbitol <=> NADH + H+ + D-Fructose  (cytosol)
   Genes: 1407052_._3_._peg_._563

3. ATP:D-fructose 1-phosphotransferase (rxn00627_c), EC 2.7.1.3
   ATP + D-Fructose <=> ADP + H+ + D-fructose-1-phosphate  (cytosol)
   Genes: 1407052_._3_._peg_._445

4. ATP:D-fructose-1-phosphate 6-phosphotransferase (rxn01492_c), EC 2.7.1.56
   ATP + D-fructose-1-phosphate <=> ADP + H+ + D-fructose-1,6-bisphosphate  (cytosol)
   Genes: 1407052_._3_._peg_._1318

5. L-Rhamnulose-1-phosphate lactaldehyde-lyase (rxn01621_c), EC 4.1.2.19
   L-Rhamnulose 1-phosphate <=> Glycerone-phosphate + L-Lactaldehyde  (cytosol)
   Genes: 1407052_._3_._peg_._1233

Genes: 1407052_._3_._peg_._1864, 1407052_._3_._peg_._1318, 1407052_._3_._peg_._445, 1407052_._3_._peg_._563, 1407052_._3_._peg_._1233